Gut microbiome atlas model msp_0087: Biotin metabolism
Organism: Lachnospira pectinoschiza (metagenomic species pangenome msp_0087)
3 reactions.
The model file names no subsystems; reactions are grouped by the subsystem or pathway that their identifiers have in BiGG, VMH, KEGG or MetaCyc, so a group may be only a fragment of its pathway.

- PPi + Biotinyl-5-AMP -> ATP + H+ + BIOT in the cytosol. Biotin:CoA ligase (AMP-forming) (EC 6.2.1.11, 6.3.4.9, 6.3.4.10, 6.3.4.11, 6.3.4.15), no gene assigned.
- L-Alanine + H+ + Pimeloyl-CoA -> CoA + CO2 + 8-Amino-7-oxononanoate in the cytosol. 6-Carboxyhexanoyl-CoA:L-alanine C-carboxyhexanoyltransferase (EC 2.3.1.47), no gene assigned.
- Biotinyl-5-AMP + Apo-[carboxylase] -> AMP + Holo-[carboxylase] in the cytosol. Biotinyl-5'-AMP:apo-[carboxylase] ligase (AMP-forming) (EC 6.3.4.9, 6.3.4.10, 6.3.4.11, 6.3.4.15), no gene assigned.